One subsystem of AGORA2 Streptococcus agalactiae BSU450, a genome-scale metabolic model of Streptococcus agalactiae BSU450, version 2.01: 23 reactions and 28 genes.

- Acetyl-CoA + L-homoserine <=> O-Acetyl-L-homoserine + CoA in the cytosol. homoserine O-trans-acetylase (EC 2.3.1.31), no gene assigned. MetaNetX MNXR3046.
- O-Acetyl-L-homoserine + Reduced thioredoxin + thiosulfate(2-) <=> Acetate + H+ + L-homocysteine + Sulfite + Oxidized thioredoxin in the cytosol. O-Acetyl-L-homoserine acetate-lyase (EC 2.5.1.49), no gene assigned. MetaNetX MNXR93985.
- O-Acetyl-L-serine + Reduced thioredoxin + thiosulfate(2-) <=> Acetate + L-cysteine + H+ + Sulfite + Oxidized thioredoxin in the cytosol. cysteine synthase (Thiosulfate) (EC 2.5.1.47), encoded by SAG0094_RS115850. MetaNetX MNXR82091.
- L-cysteine + H2O => Hydrogen sulfide + Ammonium + Pyruvate in the cytosol. Cysteine Desulfhydrase (EC 4.4.1.1), encoded by SAG0094_RS117305 or WP_000568316.1. MetaNetX MNXR82085.
- O-Acetyl-L-serine + Hydrogen sulfide => Acetate + L-cysteine + H+ in the cytosol. cysteine synthase (EC 2.5.1.47), encoded by 1154825.3.937_5.peg. MetaNetX MNXR30965.
- 3-Sulfolactate <=> H+ + Pyruvate + Sulfite in the cytosol. 3-sulfolactate bisulfite-lyase, encoded by SAG0094_RS112055 or gloA.
- 3-mercaptopyruvate + Sulfite => Pyruvate + thiosulfate(2-) in the cytosol. 3-Mercaptopyruvate:Cyanide Sulfurtransferase (EC 2.8.1.2), encoded by SAG0094_RS112360. Rhea 21743; KEGG R03105.
- L-Methionine Sulfoxide + Reduced thioredoxin <=> H2O + L-methionine + Oxidized thioredoxin in the cytosol. L-methionine-S-oxide reductase, reversible (EC 1.8.4.13, 1.8.4.14), encoded by SAG0094_RS112185. MetaNetX MNXR83306.
- ATP + H2O + L-methionine => S-Adenosyl-L-methionine + phosphate + Diphosphate in the cytosol. Methionine Adenosyltransferase (EC 2.5.1.6), encoded by SAG0094_RS113660. Rhea 21083; KEGG R00177; MetaNetX MNXR101407.
- 5 Methyltetrahydropteroyltri L glutamate + S-Adenosyl-L-homocysteine + H+ <=> S-Adenosyl-L-methionine + Tetrahydropteroyltri L glutamate in the cytosol. Methyltransferase (EC 2.1.1.-), encoded by WP_000241559.1 or SAG0094_RS117080. MetaNetX MNXR29256.
- 3 S-Adenosyl-L-methionine <=> 3 5-Methylthioadenosine + 4 H+ + Nicotianamine in the cytosol. S-adenosyl-L-methionine:S-adenosyl-L-methionine 3-amino-3-carboxypropyltransferase, encoded by SAG0094_RS115850.
- S-Adenosyl-L-methionine + L-homocysteine => S-Adenosyl-L-homocysteine + H+ + L-methionine in the cytosol. homocysteine S-methyltransferase (EC 2.1.1.10), encoded by 1154825.3.1876.peg. MetaNetX MNXR2929.
- S-Adenosyl-L-homocysteine + H2O <=> Adenosine + L-homocysteine in the cytosol. Adenosylhomocysteinase (EC 3.3.1.1), encoded by WP_000128173.1 or WP_000158740.1 or SAG0094_RS110730. MetaNetX MNXR578.
- L-homocysteine + L-serine => L-cystathionine + H2O in the cytosol. Cystathionine Beta-Synthase (EC 4.2.1.22), encoded by 1154825.3.937_5.peg. Rhea 10115; KEGG R01290; MetaNetX MNXR97019.
- L-homocysteine + S-Methyl-L-methionine => H+ + 2 L-methionine in the cytosol. Homocysteine Methyltransferase (EC 2.1.1.10), encoded by SAG0094_RS111210 or WP_000532326.1. MetaNetX MNXR2930.
- 5-Methyltetrahydrofolate + L-homocysteine <=> H+ + L-methionine + 5,6,7,8-Tetrahydrofolate in the cytosol. 5-MethyltetrahydrofolateL-homocysteine S-methyltransferase (EC 2.1.1.13), no gene assigned. MetaNetX MNXR3495.
- 5 Methyltetrahydropteroyltri L glutamate + L-homocysteine => L-methionine + Tetrahydropteroyltri L glutamate in the cytosol. 5 methyltetrahydropteroyltriglutamate homocysteine S methyltransferase (EC 2.1.1.14), encoded by 1154825.3.674_18.peg. MetaNetX MNXR7613.
- S-Adenosyl-L-homocysteine + H2O <=> Adenine + S-Ribosyl-L-homocysteine in the cytosol. S-adenosylhomocysteine nucleosidase reversible (EC 3.2.2.9), encoded by SAG0094_RS112990 and SAG0094_RS112990. MetaNetX MNXR579.
- S-Ribosyl-L-homocysteine => 4,5-dihydroxy-2,3-pentanedione + L-homocysteine in the cytosol. S-ribosylhomocysteine cleavage enzyme (EC 4.4.1.21), encoded by WP_000159885.1 or SAG0094_RS115710. MetaNetX MNXR4623.
- 3-Mercaptolactate + NAD+ <=> H+ + 3-mercaptopyruvate + NADH in the cytosol. 3-Mercaptolactate:NAD+ Oxidoreductase (EC 1.1.1.27), encoded by WP_000197055.1 or SAG0094_RS113180 or SAG0094_RS115355 or QOR44_RS04470. MetaNetX MNXR69411.
- hydrogen cyanide + 3-mercaptopyruvate => H+ + Pyruvate + thiocyanate in the cytosol. 3-Mercaptopyruvate Sulfurtransferase (EC 2.8.1.2), encoded by SAG0094_RS112360. KEGG R03106; MetaNetX MNXR101422.
- Acetyl-CoA + L-serine => O-Acetyl-L-serine + CoA in the cytosol. Serine acetyltransferase (EC 2.3.1.30), encoded by 1154825.3.1214_1.peg. MetaNetX MNXR4808.
- L-serine => Ammonium + Pyruvate in the cytosol. L-Serine Ammonia-Lyase Ec:4.3.1.17, encoded by SAG0094_RS112765 and SAG0094_RS112770. MetaNetX MNXR84190.

Subsystem: Methionine and cysteine metabolism